Lysine biosynthesis in an organism or community that the file does not name
Subsystem of SRR9220210.asm1 (Gibbons-Lab/2021_microbiome_course_data), a genome-scale metabolic model of an organism or community that the file does not name. It holds 3 reactions and 4 genes.
The model file names no subsystems; reactions are grouped by the subsystem or pathway that their identifiers have in BiGG, VMH, KEGG or MetaCyc, so a group may be only a fragment of its pathway.

- H2O + N6-Acetyl-LL-2,6-diaminoheptanedioate <=> LL-2,6-Diaminoheptanedioate + Acetate in the cytosol. N-acetyl-L,L-diaminopimelate deacetylase (EC 3.5.1.47), encoded by k141_162_14 or k141_46_3.
- 2,3-Dihydrodipicolinate + H+ + NADH => NAD+ + 2,3,4,5-Tetrahydrodipicolinate in the cytosol. Dihydrodipicolinate reductase (NADH) reversible (EC 1.3.1.26), encoded by k141_162_10.
- Acetyl-CoA + H2O + 2,3,4,5-Tetrahydrodipicolinate <=> CoA + N-Acetyl-L-2-amino-6-oxopimelate in the cytosol. L-2,3,4,5-tetrahydrodipicolinate N2-acetyltransferase (EC 2.3.1.-, 2.3.1.89), encoded by k141_162_11.

Genes: k141_162_14, k141_46_3, k141_162_10, k141_162_11